Model Exported from COBRA Toolbox (emilpaulitz/PCM): MetaCyc:glyoxylate cycle
Organism: an organism or community that the file does not name
3 reactions and 8 genes.

1. (S)-malate:NAD+ oxidoreductase (R00342), EC 1.1.1.37
   NAD+ + Malate <-> NADH + Oxaloacetate + H+, proton  (chloroplast)
   Genes: LOC104419791 or lcl_NC_052613.1_prot_XP_010029870.2_563 or lcl_NC_052613.1_prot_XP_010029878.2_564

2. acetyl-CoA:oxaloacetate C-acetyltransferase (thioester-hydrolysing) (R00351), EC 2.3.3.1, 2.3.3.3, 2.3.3.5, 2.3.3.16
   H2O, water + [FA0705] CoA 2:0 [Acetyl coenzyme A] + Oxaloacetate -> CoA + H+, proton + Citrate  (chloroplast)
   Genes: lcl_NC_052618.1_prot_XP_010067906.1_3856 or lcl_NC_052618.1_prot_XP_039173083.1_3855

3. citrate hydro-lyase (cis-aconitate-forming) (R01325), EC 4.2.1.3
   Citrate <-> H2O, water + cis-Aconitate  (chloroplast)
   Genes: LOC104435440 or lcl_NC_052612.1_prot_XP_010046497.1_2236 or lcl_NC_052620.1_prot_XP_039158204.1_2614